# Nitrogen cycle - Staphylococcus epidermidis ATCC 12228
KEGG pathway sep01310
Organism: Staphylococcus epidermidis ATCC 12228 (Prokaryotes > Bacteria > Bacilli > Staphylococcus)
The steps and any description are KEGG's general ones. This genome's genes are matched to them by orthology.
Class: Pathway map

Dissimilatory nitrate reduction, nitrate => ammonia (module M00530, partly present)
1) Nitrate => Nitrite. Nitrite + Acceptor + H2O <=> Nitrate + Reduced acceptor (R00798, EC 1.7.99.-). Catalysed by nitrate reductase / nitrite oxidoreductase, alpha subunit: SE_1975; nitrate reductase / nitrite oxidoreductase, beta subunit: SE_1974; nitrate reductase gamma subunit: SE_1972. Alternatively: Nitrate + Hydroquinone <=> Nitrite + Quinone + H2O (R09497, EC 1.7.5.1). Catalysed by nitrate reductase / nitrite oxidoreductase, alpha subunit: SE_1975; nitrate reductase / nitrite oxidoreductase, beta subunit: SE_1974; nitrate reductase gamma subunit: SE_1972.
2) Nitrite => Ammonia. Ammonia + 3 NAD+ + 2 H2O <=> Nitrite + 3 NADH + 3 H+ (R00787, EC 1.7.1.4). Catalysed by nitrite reductase [NAD(P)H] small subunit: SE_1977; nitrite reductase [NAD(P)H] large subunit: SE_1978.
